One subsystem of Path2Models BMID000000141285, a genome-scale metabolic model of Escherichia coli O9:H4 (strain HS): 4 reactions and 4 genes.
The model assigns no subsystems; reactions are grouped by the KEGG pathway of their KEGG reaction, so a group may be only a fragment of its pathway. Arrows are two-way because the pipeline did not curate directions.

1. Glutathione: 15-HPETE oxidoreductase, EC 1.11.1.9
   15(S)-HPETE(1-) + 2 glutathione ⇌ glutathione disulfide(2-) + H2O + 15(S)-HETE(1-)  (intracellular)
   Genes: EcHS_A1790
   KEGG R07035

2. Glutathione: 5-HPETE oxidoreductase, EC 1.11.1.9
   2 glutathione + 5(S)-HPTE ⇌ glutathione disulfide(2-) + H2O + 5-hydroxy-6E,8Z,11Z,14Z-icosatetraenoate  (intracellular)
   Genes: EcHS_A1790
   KEGG R07034

3. Phosphatidylcholine 2-acylhydrolase, EC 3.1.1.4
   arachidonate + 1-acylglycerophosphocholine ⇌ a 1,2-diacyl-sn-glycero-3-phosphocholine + H2O  (intracellular)
   Genes: EcHS_A4045
   KEGG R01317

4. (5-Glutamyl)-peptide:amino-acid 5-glutamyltransferase, EC 2.3.2.2
   H(+) + an L-amino acid + leukotriene C4 ⇌ 5-L-glutamyl amino acid + leukotriene D4  (intracellular)
   Genes: EcHS_A3644 or MetaCyc_GHHI_3641_MONOMER
   KEGG R03867

Genes: EcHS_A1790, EcHS_A4045, EcHS_A3644, MetaCyc_GHHI_3641_MONOMER

Subsystem: Arachidonic acid metabolism